Pyruvate metabolism in an organism or community that the file does not name
Subsystem of E. coli iJR904 (bioasp/meneco-pp), a genome-scale metabolic model of an organism or community that the file does not name. It holds 5 reactions.
The model file names no subsystems; reactions are grouped by the subsystem or pathway that their identifiers have in BiGG, VMH, KEGG or MetaCyc, so a group may be only a fragment of its pathway.

- Acetate + ATP C10H12N5O13P3 + CoA => Diphosphate + AMP C10H12N5O7P + Acetyl-CoA in the cytosol. Acetyl-CoA synthetase (EC 6.2.1.1), no gene assigned.
- Acetyl-CoA + Phosphate <=> Acetyl phosphate + CoA in the cytosol. Phosphotransacetylase (EC 2.3.1.8), no gene assigned.
- lac-D + NAD+ <=> Pyruvate + H+ + NADH in the cytosol. D-lactate dehydrogenase (EC 1.1.1.28), no gene assigned.
- CoA + Pyruvate => Formate + Acetyl-CoA in the cytosol. Pyruvate formate lyase (EC 2.3.1.54), no gene assigned.
- H+ + Oxaloacetate => Pyruvate + CO2 in the cytosol. Oxaloacetate decarboxylase (EC 1.1.1.38, 1.1.1.40, 4.1.1.3), no gene assigned.